A KEGG organism pathway
Organism: Escherichia coli B REL606 (Prokaryotes > Bacteria > Enterobacteria > Escherichia)
Derived from the reference map by orthology, which does not show that the pathway is active here.

[Reaction sequence 1]
1. 5-Phospho-alpha-D-ribose 1-diphosphate + L-Glutamine => 5-Phosphoribosylamine. 5-Phosphoribosylamine + Diphosphate + L-Glutamate <=> L-Glutamine + 5-Phospho-alpha-D-ribose 1-diphosphate + H2O (R01072, EC 2.4.2.14). Catalysed by amidophosphoribosyltransferase: purF (ECB_02237).
2. 5-Phosphoribosylamine => 5'-Phosphoribosylglycinamide. ATP + 5-Phosphoribosylamine + Glycine <=> ADP + Orthophosphate + 5'-Phosphoribosylglycinamide (R04144, EC 6.3.4.13). Catalysed by phosphoribosylamine---glycine ligase: purD (ECB_03882).
3. 5'-Phosphoribosylglycinamide => 5'-Phosphoribosyl-N-formylglycinamide. 10-Formyltetrahydrofolate + 5'-Phosphoribosylglycinamide <=> Tetrahydrofolate + 5'-Phosphoribosyl-N-formylglycinamide (R04325, EC 2.1.2.2). Catalysed by phosphoribosylglycinamide formyltransferase 1: purN (ECB_02392). Alternatively: Formate + ATP + 5'-Phosphoribosylglycinamide <=> ADP + Orthophosphate + 5'-Phosphoribosyl-N-formylglycinamide (R06974, EC 6.3.1.21). Catalysed by phosphoribosylglycinamide formyltransferase 2: purT (ECB_01820).
4. 5'-Phosphoribosyl-N-formylglycinamide => 2-(Formamido)-N1-(5'-phosphoribosyl)acetamidine. ATP + 5'-Phosphoribosyl-N-formylglycinamide + L-Glutamine + H2O <=> ADP + Orthophosphate + 2-(Formamido)-N1-(5'-phosphoribosyl)acetamidine + L-Glutamate (R04463, EC 6.3.5.3). Catalysed by phosphoribosylformylglycinamidine synthase: purL (ECB_02449).
5. 2-(Formamido)-N1-(5'-phosphoribosyl)acetamidine => Aminoimidazole ribotide. ATP + 2-(Formamido)-N1-(5'-phosphoribosyl)acetamidine <=> ADP + Orthophosphate + Aminoimidazole ribotide (R04208, EC 6.3.3.1). Catalysed by phosphoribosylformylglycinamidine cyclo-ligase: purM (ECB_02391).
6. Aminoimidazole ribotide => 5-Carboxyamino-1-(5-phospho-D-ribosyl)imidazole. ATP + Aminoimidazole ribotide + HCO3- <=> ADP + Orthophosphate + 5-Carboxyamino-1-(5-phospho-D-ribosyl)imidazole (R07404, EC 6.3.4.18). Catalysed by 5-(carboxyamino)imidazole ribonucleotide synthase: purK (ECB_00472).
7. 5-Carboxyamino-1-(5-phospho-D-ribosyl)imidazole <=> 1-(5-Phospho-D-ribosyl)-5-amino-4-imidazolecarboxylate (R07405, EC 5.4.99.18). Catalysed by 5-(carboxyamino)imidazole ribonucleotide mutase: purE (ECB_00473).
8. 1-(5-Phospho-D-ribosyl)-5-amino-4-imidazolecarboxylate <=> 1-(5'-Phosphoribosyl)-5-amino-4-(N-succinocarboxamide)-imidazole. ATP + 1-(5-Phospho-D-ribosyl)-5-amino-4-imidazolecarboxylate + L-Aspartate <=> ADP + Orthophosphate + 1-(5'-Phosphoribosyl)-5-amino-4-(N-succinocarboxamide)-imidazole (R04591, EC 6.3.2.6). Catalysed by phosphoribosylaminoimidazole-succinocarboxamide synthase: purC (ECB_02368).
9. 1-(5'-Phosphoribosyl)-5-amino-4-(N-succinocarboxamide)-imidazole <=> 1-(5'-Phosphoribosyl)-5-amino-4-imidazolecarboxamide. 1-(5'-Phosphoribosyl)-5-amino-4-(N-succinocarboxamide)-imidazole <=> Fumarate + 1-(5'-Phosphoribosyl)-5-amino-4-imidazolecarboxamide (R04559, EC 4.3.2.2). Catalysed by adenylosuccinate lyase: purB (ECB_01129).
10. 1-(5'-Phosphoribosyl)-5-amino-4-imidazolecarboxamide => 1-(5'-Phosphoribosyl)-5-formamido-4-imidazolecarboxamide. 10-Formyltetrahydrofolate + 1-(5'-Phosphoribosyl)-5-amino-4-imidazolecarboxamide <=> Tetrahydrofolate + 1-(5'-Phosphoribosyl)-5-formamido-4-imidazolecarboxamide (R04560, EC 2.1.2.3). Catalysed by phosphoribosylaminoimidazolecarboxamide formyltransferase / IMP cyclohydrolase: purH (ECB_03883).
11. 1-(5'-Phosphoribosyl)-5-formamido-4-imidazolecarboxamide <=> IMP. IMP + H2O <=> 1-(5'-Phosphoribosyl)-5-formamido-4-imidazolecarboxamide (R01127, EC 3.5.4.10). Catalysed by phosphoribosylaminoimidazolecarboxamide formyltransferase / IMP cyclohydrolase: purH.

[Reaction sequence 2 (genes listed for only part of it)]
1. AMP => IMP. Reaction R00181. No gene is listed for this step.
2. IMP => Inosine. IMP + H2O <=> Inosine + Orthophosphate (R01126, EC 3.1.3.5, 3.1.3.-). Catalysed by 5'-nucleotidase: nagD (ECB_00632); 5'/3'-nucleotidase: surE (ECB_02594); 5'-nucleotidase / UDP-sugar diphosphatase: ushA (ECB_00431); GMP/IMP 5'-nucleotidase: yrfG (ECB_03251).
3. From the substrate of step 1: AMP => Adenosine. AMP + H2O <=> Adenosine + Orthophosphate (R00183, EC 3.1.3.5). Catalysed by 5'-nucleotidase: nagD; 5'/3'-nucleotidase: surE; 5'-nucleotidase / UDP-sugar diphosphatase: ushA.
4. Adenosine => Inosine. Adenosine + H2O <=> Inosine + Ammonia (R01560, EC 3.5.4.4). Catalysed by adenosine deaminase: add (ECB_01592); purine-nucleoside/S-methyl-5'-thioadenosine phosphorylase / adenosine deaminase: yfiH (ECB_02483).
5. Inosine <=> Hypoxanthine. Inosine + Orthophosphate <=> Hypoxanthine + alpha-D-Ribose 1-phosphate (R01863, EC 2.4.2.1). Catalysed by purine-nucleoside phosphorylase: deoD (ECB_04260); purine-nucleoside/S-methyl-5'-thioadenosine phosphorylase / adenosine deaminase: yfiH; purine/pyrimidine-nucleoside phosphorylase: yaiE (ECB_00338).
6. Hypoxanthine => Xanthine. Hypoxanthine + NAD+ + H2O <=> Xanthine + NADH + H+ (R01768, EC 1.17.1.4). Catalysed by xanthine dehydrogenase molybdenum-binding subunit: xdhA (ECB_02699); xanthine dehydrogenase YagR molybdenum-binding subunit: yagR (ECB_00243); xanthine dehydrogenase YagS FAD-binding subunit: yagS (ECB_00244); xanthine dehydrogenase FAD-binding subunit: xdhB (ECB_02700); xanthine dehydrogenase iron-sulfur-binding subunit: xdhC (ECB_02701); xanthine dehydrogenase YagT iron-sulfur-binding subunit: yagT (ECB_00245).
7. Xanthine => Urate. Xanthine + NAD+ + H2O <=> Urate + NADH + H+ (R02103, EC 1.17.1.4). Catalysed by xanthine dehydrogenase molybdenum-binding subunit: xdhA; xanthine dehydrogenase YagR molybdenum-binding subunit: yagR; xanthine dehydrogenase YagS FAD-binding subunit: yagS; xanthine dehydrogenase FAD-binding subunit: xdhB; xanthine dehydrogenase iron-sulfur-binding subunit: xdhC; xanthine dehydrogenase YagT iron-sulfur-binding subunit: yagT.

[Reaction sequence 3]
1. IMP => Xanthosine 5'-phosphate. IMP + NAD+ + H2O <=> Xanthosine 5'-phosphate + NADH + H+ (R01130, EC 1.1.1.205). Catalysed by IMP dehydrogenase: guaB (ECB_02400).
2. Xanthosine 5'-phosphate => GMP. ATP + Xanthosine 5'-phosphate + Ammonia <=> AMP + Diphosphate + GMP (R01230, EC 6.3.5.2). Catalysed by GMP synthase (glutamine-hydrolysing): guaA (ECB_02399). Alternatively: ATP + Xanthosine 5'-phosphate + L-Glutamine + H2O <=> AMP + Diphosphate + GMP + L-Glutamate (R01231, EC 6.3.5.2). Catalysed by GMP synthase (glutamine-hydrolysing): guaA.
3. GMP <=> GDP. ATP + GMP <=> ADP + GDP (R00332, EC 2.7.4.8). Catalysed by guanylate kinase: gmk (ECB_03505).
4. GDP <=> GTP. ATP + GDP <=> ADP + GTP (R00330, EC 2.7.4.6). Catalysed by nucleoside-diphosphate kinase: ndk (ECB_02410).

[Reaction sequence 4]
1. IMP => N6-(1,2-Dicarboxyethyl)-AMP. GTP + IMP + L-Aspartate <=> GDP + Orthophosphate + N6-(1,2-Dicarboxyethyl)-AMP (R01135, EC 6.3.4.4). Catalysed by adenylosuccinate synthase: purA (ECB_04044).
2. N6-(1,2-Dicarboxyethyl)-AMP => AMP. N6-(1,2-Dicarboxyethyl)-AMP <=> Fumarate + AMP (R01083, EC 4.3.2.2). Catalysed by adenylosuccinate lyase: purB.
3. AMP <=> ADP. ATP + AMP <=> 2 ADP (R00127, EC 2.7.4.3). Catalysed by adenylate kinase: adk (ECB_00425).
4. ADP <=> ATP. ATP + NDP <=> ADP + Nucleoside triphosphate (R00331, EC 2.7.4.6). Catalysed by nucleoside-diphosphate kinase: ndk.

[Reaction sequence 5]
1. ADP => dADP. dADP + Thioredoxin disulfide + H2O <=> Thioredoxin + ADP (R02017, EC 1.17.4.1). Catalysed by ribonucleoside-diphosphate reductase alpha chain: nrdA (ECB_02160), nrdE (ECB_02531); ribonucleoside-diphosphate reductase beta chain: nrdB (ECB_02161), nrdF (ECB_02532).
2. dADP <=> dATP. ATP + dADP <=> ADP + dATP (R01137, EC 2.7.4.6). Catalysed by nucleoside-diphosphate kinase: ndk.
3. New starting compound: GDP => dGDP. dGDP + Thioredoxin disulfide + H2O <=> GDP + Thioredoxin (R02019, EC 1.17.4.1). Catalysed by ribonucleoside-diphosphate reductase alpha chain: nrdA, nrdE; ribonucleoside-diphosphate reductase beta chain: nrdB, nrdF.
4. dGDP <=> dGTP. ATP + dGDP <=> ADP + dGTP (R01857, EC 2.7.4.6). Catalysed by nucleoside-diphosphate kinase: ndk.
5. New starting compound: CDP => dCDP. dCDP + Thioredoxin disulfide + H2O <=> Thioredoxin + CDP (R02024, EC 1.17.4.1). Catalysed by ribonucleoside-diphosphate reductase alpha chain: nrdA, nrdE; ribonucleoside-diphosphate reductase beta chain: nrdB, nrdF.
6. dCDP => dCTP. ATP + dCDP <=> ADP + dCTP (R02326, EC 2.7.4.6). Catalysed by nucleoside-diphosphate kinase: ndk.
7. New starting compound: UDP => dUDP. dUDP + Thioredoxin disulfide + H2O <=> Thioredoxin + UDP (R02018, EC 1.17.4.1). Catalysed by ribonucleoside-diphosphate reductase alpha chain: nrdA, nrdE; ribonucleoside-diphosphate reductase beta chain: nrdB, nrdF.
8. dUDP => dUTP. ATP + dUDP <=> ADP + dUTP (R02331, EC 2.7.4.6). Catalysed by nucleoside-diphosphate kinase: ndk.

[Reaction sequence 6]
1. GMP => Guanosine. GMP + H2O <=> Guanosine + Orthophosphate (R01227, EC 3.1.3.5, 3.1.3.-). Catalysed by 5'-nucleotidase: nagD; 5'/3'-nucleotidase: surE; 5'-nucleotidase / UDP-sugar diphosphatase: ushA; GMP/IMP 5'-nucleotidase: yrfG.
2. Guanosine <=> Guanine. Guanosine + Orthophosphate <=> Guanine + alpha-D-Ribose 1-phosphate (R02147, EC 2.4.2.1). Catalysed by purine-nucleoside phosphorylase: deoD; purine-nucleoside/S-methyl-5'-thioadenosine phosphorylase / adenosine deaminase: yfiH; purine/pyrimidine-nucleoside phosphorylase: yaiE.
3. Guanine => Xanthine. Guanine + H2O <=> Xanthine + Ammonia (R01676, EC 3.5.4.3). Catalysed by guanine deaminase: guaD (ECB_02716).
4. Xanthine => Urate. Reaction R02103 (xdhA, yagR, yagS, xdhB, xdhC, yagT), as in step 7 of reaction sequence 2.

[Further reactions]
- 5-Hydroxyisourate => 5-Hydroxy-2-oxo-4-ureido-2,5-dihydro-1H-imidazole-5-carboxylate. 5-Hydroxyisourate + H2O <=> 5-Hydroxy-2-oxo-4-ureido-2,5-dihydro-1H-imidazole-5-carboxylate (R06601, EC 3.5.2.17). Catalysed by 5-hydroxyisourate hydrolase: yedX (ECB_01885).
- (S)-Allantoin <=> Allantoate. (S)-Allantoin + H2O <=> Allantoate (R02425, EC 3.5.2.5). Catalysed by allantoinase: allB (ECB_00462).
- D-Ribose 5-phosphate => 5-Phospho-alpha-D-ribose 1-diphosphate. ATP + D-Ribose 5-phosphate <=> AMP + 5-Phospho-alpha-D-ribose 1-diphosphate (R01049, EC 2.7.6.1). Catalysed by ribose-phosphate pyrophosphokinase: prsA (ECB_01182).
- 1-(5'-Phosphoribosyl)-5-amino-4-imidazolecarboxamide <=> 5-Amino-4-imidazolecarboxyamide. 1-(5'-Phosphoribosyl)-5-amino-4-imidazolecarboxamide + Diphosphate <=> 5-Amino-4-imidazolecarboxyamide + 5-Phospho-alpha-D-ribose 1-diphosphate (R04378, EC 2.4.2.7). Catalysed by adenine phosphoribosyltransferase: apt (ECB_00420).
- AMP => Adenine. AMP + H2O <=> Adenine + D-Ribose 5-phosphate (R00182, EC 3.2.2.4). Catalysed by AMP nucleosidase: amn (ECB_01894); pyrimidine/purine-5'-nucleotide nucleosidase: ygdH (ECB_02640).
- Adenine => Hypoxanthine. Adenine + H2O <=> Hypoxanthine + Ammonia (R01244, EC 3.5.4.2). Catalysed by adenine deaminase: ade (ECB_03549).
- Hypoxanthine => IMP. IMP + Diphosphate <=> Hypoxanthine + 5-Phospho-alpha-D-ribose 1-diphosphate (R01132, EC 2.4.2.8). Catalysed by hypoxanthine phosphoribosyltransferase: hpt (ECB_00124).
- Adenine <=> Deoxyadenosine. Deoxyadenosine + Orthophosphate <=> Adenine + 2-Deoxy-D-ribose 1-phosphate (R02557, EC 2.4.2.1). Catalysed by purine-nucleoside phosphorylase: deoD.
- dAMP <=> dADP. ATP + dAMP <=> ADP + dADP (R01547, EC 2.7.4.3). Catalysed by adenylate kinase: adk.
- dAMP <=> Deoxyadenosine. dAMP + H2O <=> Deoxyadenosine + Orthophosphate (R02088, EC 3.1.3.5, 3.1.3.89). Catalysed by 5'-nucleotidase: nagD; 5'/3'-nucleotidase: surE; 5'-deoxynucleotidase: yfbR (ECB_02216); 5'-nucleotidase / UDP-sugar diphosphatase: ushA.
- Deoxyadenosine => Deoxyinosine. Deoxyadenosine + H2O <=> Deoxyinosine + Ammonia (R02556, EC 3.5.4.4). Catalysed by adenosine deaminase: add.
- Deoxyinosine <=> Hypoxanthine. Deoxyinosine + Orthophosphate <=> Hypoxanthine + 2-Deoxy-D-ribose 1-phosphate (R02748, EC 2.4.2.1). Catalysed by purine-nucleoside phosphorylase: deoD.
- AMP <=> Adenine. AMP + Diphosphate <=> Adenine + 5-Phospho-alpha-D-ribose 1-diphosphate (R00190, EC 2.4.2.7). Catalysed by adenine phosphoribosyltransferase: apt.
- Inosine <=> IMP. ATP + Inosine <=> ADP + IMP (R01131, EC 2.7.1.73). Catalysed by inosine kinase: gsk (ECB_00428).
- Adenosine <=> Adenine. Adenosine + Orthophosphate <=> Adenine + alpha-D-Ribose 1-phosphate (R01561, EC 2.4.2.1). Catalysed by purine-nucleoside phosphorylase: deoD; purine-nucleoside/S-methyl-5'-thioadenosine phosphorylase / adenosine deaminase: yfiH; purine/pyrimidine-nucleoside phosphorylase: yaiE.
- Xanthine => Xanthosine 5'-phosphate. Xanthosine 5'-phosphate + Diphosphate <=> Xanthine + 5-Phospho-alpha-D-ribose 1-diphosphate (R02142, EC 2.4.2.22, 2.4.2.8). Catalysed by hypoxanthine phosphoribosyltransferase: hpt; xanthine phosphoribosyltransferase: gpt (ECB_00233).
- Xanthosine 5'-phosphate => Xanthosine. Xanthosine 5'-phosphate + H2O <=> Xanthosine + Orthophosphate (R02719, EC 3.1.3.5). Catalysed by 5'-nucleotidase: nagD; 5'/3'-nucleotidase: surE; 5'-nucleotidase / UDP-sugar diphosphatase: ushA.
- Xanthosine <=> Xanthine. Xanthosine + Orthophosphate <=> Xanthine + alpha-D-Ribose 1-phosphate (R02297, EC 2.4.2.1). Catalysed by purine-nucleoside phosphorylase: deoD; purine/pyrimidine-nucleoside phosphorylase: yaiE.
- Allantoate => (S)-Ureidoglycine. Allantoate + H2O <=> (S)-Ureidoglycine + Ammonia + CO2 (R02423, EC 3.5.3.9). Catalysed by allantoate deiminase: allC (ECB_00466).
- (S)-Ureidoglycine => (S)-Ureidoglycolate. (S)-Ureidoglycine + H2O <=> (S)-Ureidoglycolate + Ammonia (R05554, EC 3.5.3.26). Catalysed by (S)-ureidoglycine aminohydrolase: ylbA (ECB_00465).
- (S)-Ureidoglycolate <=> Urea + Glyoxylate. (S)-Ureidoglycolate <=> Glyoxylate + Urea (R00776, EC 4.3.2.3). Catalysed by ureidoglycolate lyase: allA (ECB_00455).
- (S)-Ureidoglycolate => Oxalureate. (S)-Ureidoglycolate + NAD+ <=> Oxalureate + NADH + H+ (R02935, EC 1.1.1.350). Catalysed by ureidoglycolate dehydrogenase (NAD+): allD (ECB_00467).
- Oxalureate => Oxamate + Carbamoyl phosphate. Carbamoyl phosphate + Oxamate <=> Orthophosphate + Oxalureate (R02937, EC 2.1.3.5). Catalysed by oxamate carbamoyltransferase subunit AllF: fdrA (ECB_00468), ECB_03714; oxamate carbamoyltransferase subunit AllG: ylbE (ECB_00469); oxamate carbamoyltransferase subunit AllH: ylbF (ECB_00470).
- Carbamoyl phosphate => HCO3- + Ammonia. ATP + Ammonia + HCO3- <=> ADP + Carbamoyl phosphate + H2O (R00150, EC 2.7.2.2). Catalysed by carbamate kinase: yahI (ECB_00278), arcC (ECB_00471), yqeA (ECB_02707), ECB_03712.
- (S)-Ureidoglycolate => Oxalureate. (S)-Ureidoglycolate + NADP+ <=> Oxalureate + NADPH + H+ (R02936, EC 1.1.1.154). Catalysed by ureidoglycolate dehydrogenase (NAD+): allD.
- P1,P4-Bis(5'-adenosyl)tetraphosphate => ADP. P1,P4-Bis(5'-adenosyl)tetraphosphate + H2O <=> 2 ADP (R00125, EC 3.6.1.41). Catalysed by bis(5'-nucleosyl)-tetraphosphatase (symmetrical): apaH (ECB_00053).
- ATP => AMP. ATP + H2O <=> AMP + Diphosphate (R00087, EC 3.6.1.9). Catalysed by nucleoside triphosphate diphosphatase: mazG (ECB_02626).
- ATP => 3',5'-Cyclic AMP. ATP <=> 3',5'-Cyclic AMP + Diphosphate (R00089, EC 4.6.1.1). Catalysed by adenylate cyclase, class 1: cyaA (ECB_03681).
- 3',5'-Cyclic AMP => AMP. 3',5'-Cyclic AMP + H2O <=> AMP (R00191, EC 3.1.4.53). Catalysed by 3',5'-cyclic-AMP phosphodiesterase: cpdA (ECB_02904).
- ATP => dATP. ATP + Formate <=> dATP + CO2 + H2O (R11634, EC 1.1.98.6). Catalysed by ribonucleoside-triphosphate reductase (formate): nrdD (ECB_04106).
- GMP => IMP. IMP + Ammonia + NADP+ <=> GMP + NADPH + H+ (R01134, EC 1.7.1.7). Catalysed by GMP reductase: guaC (ECB_00104).
- GMP <=> Guanosine. ATP + Guanosine <=> ADP + GMP (R01228, EC 2.7.1.73). Catalysed by inosine kinase: gsk.
- Guanine => GMP. GMP + Diphosphate <=> Guanine + 5-Phospho-alpha-D-ribose 1-diphosphate (R01229, EC 2.4.2.22, 2.4.2.8). Catalysed by hypoxanthine phosphoribosyltransferase: hpt; xanthine phosphoribosyltransferase: gpt.
- dGTP => dGMP. dGTP + H2O <=> dGMP + Diphosphate (R01855, EC 3.6.1.-). Catalysed by XTP/dITP diphosphohydrolase: yggV (ECB_02784).
- dGMP <=> Deoxyguanosine. dGMP + H2O <=> Deoxyguanosine + Orthophosphate (R01968, EC 3.1.3.5, 3.1.3.89). Catalysed by 5'-nucleotidase: nagD; 5'/3'-nucleotidase: surE; 5'-deoxynucleotidase: yfbR; 5'-nucleotidase / UDP-sugar diphosphatase: ushA.
- dGMP <=> dGDP. ATP + dGMP <=> ADP + dGDP (R02090, EC 2.7.4.8). Catalysed by guanylate kinase: gmk.
- N6-Succino-2-amino-2'-deoxyadenylate => dZMP. N6-Succino-2-amino-2'-deoxyadenylate <=> dZMP + Fumarate (R12851, EC 4.3.2.2). Catalysed by adenylosuccinate lyase: purB.
- dZMP => dZDP. dZMP + ATP <=> dZDP + ADP (R12852, EC 2.7.4.8). Catalysed by guanylate kinase: gmk.
- dZDP => dZTP. dZDP + ATP <=> dZTP + ADP (R12853, EC 2.7.4.6). Catalysed by nucleoside-diphosphate kinase: ndk.
- Deoxyguanosine <=> Guanine. Deoxyguanosine + Orthophosphate <=> Guanine + 2-Deoxy-D-ribose 1-phosphate (R01969, EC 2.4.2.1). Catalysed by purine-nucleoside phosphorylase: deoD.
- dGTP => Deoxyguanosine. dGTP + H2O <=> Deoxyguanosine + Triphosphate (R01856, EC 3.1.5.1). Catalysed by dGTPase: dgt (ECB_00159).
- GTP => GMP. GTP + H2O <=> GMP + Diphosphate (R00426, EC 3.6.1.9). Catalysed by nucleoside triphosphate diphosphatase: mazG.
- GTP => Guanosine 3'-diphosphate 5'-triphosphate. ATP + GTP <=> AMP + Guanosine 3'-diphosphate 5'-triphosphate (R00429, EC 2.7.6.5). Catalysed by GTP pyrophosphokinase: relA (ECB_02629); GTP diphosphokinase / guanosine-3',5'-bis(diphosphate) 3'-diphosphatase: spoT (ECB_03507).
- Guanosine 3'-diphosphate 5'-triphosphate <=> Guanosine 3',5'-bis(diphosphate). Guanosine 3'-diphosphate 5'-triphosphate + H2O <=> Guanosine 3',5'-bis(diphosphate) + Orthophosphate (R03409, EC 3.6.1.11, 3.6.1.40). Catalysed by exopolyphosphatase / guanosine-5'-triphosphate,3'-diphosphate pyrophosphatase: ppx (ECB_02394), gppA (ECB_03657).
- Guanosine 3',5'-bis(diphosphate) <=> GDP. Guanosine 3',5'-bis(diphosphate) + H2O <=> GDP + Diphosphate (R00336, EC 3.1.7.2). Catalysed by GTP diphosphokinase / guanosine-3',5'-bis(diphosphate) 3'-diphosphatase: spoT.
- GTP => 3',5'-Cyclic GMP. GTP <=> 3',5'-Cyclic GMP + Diphosphate (R00434, EC 4.6.1.1). Catalysed by adenylate cyclase, class 1: cyaA.
- GTP => dGTP. GTP + Formate <=> dGTP + CO2 + H2O (R11633, EC 1.1.98.6). Catalysed by ribonucleoside-triphosphate reductase (formate): nrdD.
- ITP => IDP. ITP + H2O <=> IDP + Orthophosphate (R00719, EC 3.6.1.73). Catalysed by inosine/xanthosine triphosphatase: yjjX (ECB_04270).
- IDP <=> ITP. ATP + IDP <=> ADP + ITP (R00722, EC 2.7.4.6). Catalysed by nucleoside-diphosphate kinase: ndk.
- ITP => IMP. ITP + H2O <=> IMP + Diphosphate (R00720, EC 3.6.1.66). Catalysed by XTP/dITP diphosphohydrolase: yggV; nucleoside triphosphate diphosphatase: mazG.
- ADP-ribose => D-Ribose 5-phosphate. ADP-ribose + H2O <=> AMP + D-Ribose 5-phosphate (R01054, EC 3.6.1.13, 3.6.1.-). Catalysed by ADP-ribose diphosphatase: yqiE (ECB_02906); ADP compounds hydrolase: yrfE (ECB_03249).
- alpha-D-Ribose 1-phosphate <=> D-Ribose 5-phosphate (R01057, EC 5.4.2.2, 5.4.2.7). Catalysed by phosphoglucomutase: pgm (ECB_00645); phosphopentomutase: yhfW (ECB_03232), deoB (ECB_04259).
- XTP => Xanthosine 5'-phosphate. XTP + H2O <=> Xanthosine 5'-phosphate + Diphosphate (R02720, EC 3.6.1.66). Catalysed by XTP/dITP diphosphohydrolase: yggV.
- dIDP <=> dITP. ATP + dIDP <=> ADP + dITP (R03530, EC 2.7.4.6). Catalysed by nucleoside-diphosphate kinase: ndk.
- dITP => 2'-Deoxyinosine 5'-phosphate. dITP + H2O <=> 2'-Deoxyinosine 5'-phosphate + Diphosphate (R03531, EC 3.6.1.66). Catalysed by XTP/dITP diphosphohydrolase: yggV.
- 2',3'-Cyclic AMP => 3'-AMP. 2',3'-Cyclic AMP + H2O <=> 3'-AMP (R03537, EC 3.1.4.16). Catalysed by 2',3'-cyclic-nucleotide 2'-phosphodiesterase / 3'-nucleotidase: cpdB (ECB_04085).
- 3'-AMP => Adenosine. 3'-AMP + H2O <=> Adenosine + Orthophosphate (R01562, EC 3.1.3.6). Catalysed by 2',3'-cyclic-nucleotide 2'-phosphodiesterase / 3'-nucleotidase: cpdB; 5'/3'-nucleotidase: surE.
- 2',3'-Cyclic GMP => Guanosine 3'-phosphate. 2',3'-Cyclic GMP + H2O <=> Guanosine 3'-phosphate (R05135, EC 3.1.4.16). Catalysed by 2',3'-cyclic-nucleotide 2'-phosphodiesterase / 3'-nucleotidase: cpdB.
- Guanosine 3'-phosphate => Guanosine. Guanosine 3'-phosphate + H2O <=> Guanosine + Orthophosphate (R02148, EC 3.1.3.6). Catalysed by 2',3'-cyclic-nucleotide 2'-phosphodiesterase / 3'-nucleotidase: cpdB; 5'/3'-nucleotidase: surE.
- Sulfate => Adenylyl sulfate. ATP + Sulfate <=> Diphosphate + Adenylyl sulfate (R00529, EC 2.7.7.4). Catalysed by sulfate adenylyltransferase subunit 1: cysN (ECB_02601); sulfate adenylyltransferase subunit 2: cysD (ECB_02602).
- Adenylyl sulfate => 3'-Phosphoadenylyl sulfate. ATP + Adenylyl sulfate <=> ADP + 3'-Phosphoadenylyl sulfate (R00509, EC 2.7.1.25). Catalysed by adenylylsulfate kinase: cysC (ECB_02600).

This pathway is Purine metabolism - Escherichia coli B REL606.
KEGG pathway ebr00230
Class: Metabolism > Nucleotide metabolism

[Modules complete in this genome]
- De novo purine biosynthesis, PRPP + glutamine => IMP (M00048)
- Adenine ribonucleotide biosynthesis, IMP => ADP,ATP (M00049)
- Guanine ribonucleotide biosynthesis, IMP => GDP,GTP (M00050)
- Deoxyribonucleotide biosynthesis, ADP/GDP/CDP/UDP => dATP/dGTP/dCTP/dUTP (M00053)
- PRPP biosynthesis, ribose-5P => PRPP (M00005)
- Guanine ribonucleotide degradation, GMP => Urate (M00959)
- Adenine ribonucleotide degradation, AMP => Urate (M00958)
